SRR9220790.asm1 (Gibbons-Lab/2021_microbiome_course_data): Nucleotide Salvage Pathway
Organism: an organism or community that the file does not name
151 reactions and 119 genes.
The model file names no subsystems; reactions are grouped by the subsystem or pathway that their identifiers have in BiGG, VMH, KEGG or MetaCyc, so a group may be only a fragment of its pathway.

1. 2',3'-cyclic-nucleotide phosphodiesterase (UMP) (periplasm) (23PDE2pp), EC 3.1.4.16
   2',3'-Cyclic UMP + H2O -> 3 UMP + H+  (periplasm)
   Genes: k141_21_17
   Rhea 27878, 27879; KEGG R03538; MetaNetX MNXR94723

2. 3'-nucleotidase (UMP) (periplasm) (3NTD2pp), EC 3.1.3.6
   3 UMP + H2O -> Phosphate + Uridine  (periplasm)
   Genes: k141_21_17 or k141_223_34
   Rhea 27890, 27891; KEGG R01877; MetaNetX MNXR94932

3. 2',3'-cyclic-nucleotide phosphodiesterase (CMP) (periplasm) (23PDE4pp), EC 3.1.4.16
   2',3'-Cyclic CMP + H2O -> 3 CMP + H+  (periplasm)
   Genes: k141_21_17
   Rhea 27882, 27883; KEGG R03929; MetaNetX MNXR94724

4. 3'-nucleotidase (CMP) (periplasm) (3NTD4pp), EC 3.1.3.6
   3 CMP + H2O -> Cytidine + Phosphate  (periplasm)
   Genes: k141_21_17 or k141_223_34 or k141_69_91
   Rhea 27894, 27895; KEGG R02370; MetaNetX MNXR94934

5. 2',3'-cyclic-nucleotide phosphodiesterase (AMP) (periplasm) (23PDE7pp), EC 3.1.4.16
   2',3'-Cyclic AMP + H2O -> 3 AMP + H+  (periplasm)
   Genes: k141_21_17
   Rhea 27886, 27887; KEGG R03537; MetaNetX MNXR94722

6. 3'-nucleotidase (AMP) (periplasm) (3NTD7pp), EC 3.1.3.6
   3 AMP + H2O -> Adenosine + Phosphate  (periplasm)
   Genes: k141_21_17 or k141_223_34 or k141_69_91
   Rhea 27898, 27899; KEGG R01562; MetaNetX MNXR94935

7. 2',3'-cyclic-nucleotide phosphodiesterase (GMP) (periplasm) (23PDE9pp), EC 3.1.4.16
   2',3'-Cyclic GMP + H2O -> Guanosine 3 phosphate + H+  (periplasm)
   Genes: k141_21_17
   Rhea 27858, 27859; KEGG R05135; MetaNetX MNXR94725

8. 3'-nucleotidase (GMP) (periplasm) (3NTD9pp), EC 3.1.3.6
   Guanosine 3 phosphate + H2O -> Guanosine + Phosphate  (periplasm)
   Genes: k141_21_17 or k141_223_34
   Rhea 27862, 27863; KEGG R02148; MetaNetX MNXR94936

9. Adenylate kinase (ADK1), EC 2.7.4.3
   AMP + ATP <-> 2 ADP  (cytosol)
   Genes: k141_236_6
   Rhea 12973, 12974; KEGG R00127; MetaNetX MNXR95450

10. Adentylate kinase (GTP) (ADK3), EC 2.7.4.10, 2.7.4.4
   AMP + GTP <-> ADP + GDP  (cytosol)
   Genes: k141_236_6
   Rhea 29863, 29864; MetaNetX MNXR95452

11. Adenylate cyclase (ADNCYC), EC 4.6.1.1
   ATP -> CAMP + Diphosphate  (cytosol)
   Genes: k141_138_24 or k141_79_39
   Rhea 15389, 15390; KEGG R00089; MetaNetX MNXR95444

12. 3',5'-cyclic-nucleotide phosphodiesterase (PDE1), EC 3.1.4.17, 3.1.4.53
   CAMP + H2O -> AMP + H+  (cytosol)
   Genes: k141_150_21 or k141_52_44
   Rhea 25277, 25278; KEGG R00191; MetaNetX MNXR95886

13. ADPribose diphosphatase (ADPRDP), EC 3.6.1.13
   ADPribose + H2O -> AMP + 2 H+ + Alpha-D-Ribose 5-phosphate  (cytosol)
   Genes: k141_104_69 or k141_163_54 or k141_273_13 or k141_52_42
   MetaNetX MNXR95480

14. AMP nucleosidase (AMPN), EC 3.2.2.4
   AMP + H2O -> Adenine + Alpha-D-Ribose 5-phosphate  (cytosol)
   Genes: k141_14_10
   MetaNetX MNXR95827

15. Adenine deaminase (ADD), EC 3.5.4.2
   Adenine + H2O + H+ -> Hypoxanthine + Ammonium  (cytosol)
   Genes: k141_138_20
   Rhea 23688, 23689; KEGG R01244; MetaNetX MNXR95443

16. Hypoxanthine dehydrogenase (HXAND), EC 1.17.1.4
   H2O + Hypoxanthine + Nicotinamide adenine dinucleotide -> H+ + Nicotinamide adenine dinucleotide - reduced + Xanthine  (cytosol)
   Genes: k141_256_5 or k141_256_6 or k141_256_7 or (k141_256_5 and k141_256_6) or (k141_256_5 and k141_256_7) or (k141_256_5 and k141_256_6 and k141_256_7)
   Rhea 24670, 24671; KEGG R01768; MetaNetX MNXR100747

17. Purine-nucleoside phosphorylase (Xanthosine) (PUNP7), EC 2.4.2.-, 2.4.2.1
   Phosphate + Xanthosine <-> Alpha-D-Ribose 1-phosphate + Xanthine  (cytosol)
   Genes: k141_137_28 or k141_261_4
   Rhea 27638, 27639; KEGG R02297; MetaNetX MNXR103349

18. Purine-nucleoside phosphorylase (Adenosine) (PUNP1), EC 2.4.2.1
   Adenosine + Phosphate <-> Adenine + Alpha-D-Ribose 1-phosphate  (cytosol)
   Genes: k141_137_28 or k141_261_4
   Rhea 27642, 27643; KEGG R01561; MetaNetX MNXR103343

19. Adenine phosphoribosyltransferase (ADPT), EC 2.4.2.7, 2.4.2.8
   Adenine + 5-Phospho-alpha-D-ribose 1-diphosphate -> AMP + Diphosphate  (cytosol)
   Genes: k141_234_12 or k141_236_11
   Rhea 16609, 16610; KEGG R00190; MetaNetX MNXR95482

20. Purine-nucleoside phosphorylase (Deoxyadenosine) (PUNP2), EC 2.4.2.1
   Deoxyadenosine + Phosphate <-> 2-Deoxy-D-ribose 1-phosphate + Adenine  (cytosol)
   Genes: k141_137_28 or k141_261_4
   Rhea 27742, 27743; KEGG R02557; MetaNetX MNXR103344

21. Deoxyuridine phosphorylase (DURIPP), EC 2.4.2.1, 2.4.2.2, 2.4.2.3, 2.4.2.4
   Deoxyuridine + Phosphate <-> 2-Deoxy-D-ribose 1-phosphate + Uracil  (cytosol)
   Genes: k141_137_28 or k141_137_30 or k141_261_4 or k141_79_72
   Rhea 22824, 22825; KEGG R02484; MetaNetX MNXR97818

22. Purine-nucleoside phosphorylase (Deoxyguanosine) (PUNP4), EC 2.4.2.1, 2.4.2.4
   Deoxyguanosine + Phosphate <-> 2-Deoxy-D-ribose 1-phosphate + Guanine  (cytosol)
   Genes: k141_137_28 or k141_261_4
   Rhea 27738, 27739; KEGG R01969; MetaNetX MNXR103346

23. Purine-nucleoside phosphorylase (Deoxyinosine) (PUNP6), EC 2.4.2.1, 2.4.2.4
   Deoxyinosine + Phosphate <-> 2-Deoxy-D-ribose 1-phosphate + Hypoxanthine  (cytosol)
   Genes: k141_137_28 or k141_261_4
   Rhea 27750, 27751; KEGG R02748; MetaNetX MNXR103348

24. Thymidine phosphorylase (TMDPP), EC 2.4.2.2, 2.4.2.4
   Phosphate + Thymidine <-> 2-Deoxy-D-ribose 1-phosphate + Thymine  (cytosol)
   Genes: k141_137_30 or k141_261_4
   Rhea 16037, 16038; KEGG R01570; MetaNetX MNXR104887

25. Hypoxanthine phosphoribosyltransferase (Hypoxanthine) (HXPRT), EC 2.4.2.8
   Hypoxanthine + 5-Phospho-alpha-D-ribose 1-diphosphate -> IMP + Diphosphate  (cytosol)
   Genes: k141_218_23 or k141_234_12
   Rhea 17973, 17974; KEGG R01132; MetaNetX MNXR100752

26. 5'-nucleotidase (IMP) (NTD11), EC 3.1.3.5, 3.1.3.99
   H2O + IMP -> Inosine + Phosphate  (cytosol)
   Genes: k141_163_56 or k141_199_3 or k141_3_46 or k141_69_91
   Rhea 27718, 27719; KEGG R01126; MetaNetX MNXR102030

27. Inosine hydrolase (INSH), EC 3.2.2.1, 3.2.2.2, 3.2.2.8
   H2O + Inosine -> Hypoxanthine + D-Ribose  (cytosol)
   Genes: k141_203_30 or k141_264_15 or k141_273_81
   Rhea 16657, 16658; KEGG R01770; MetaNetX MNXR100844

28. Purine-nucleoside phosphorylase (Inosine) (PUNP5), EC 2.4.2.1, 2.4.2.15
   Inosine + Phosphate <-> Hypoxanthine + Alpha-D-Ribose 1-phosphate  (cytosol)
   Genes: k141_137_28 or k141_261_4
   Rhea 27646, 27647; KEGG R01863; MetaNetX MNXR103347

29. Purine-nucleoside phosphorylase (Guanosine) (PUNP3), EC 2.4.2.1, 2.4.2.15
   Guanosine + Phosphate <-> Guanine + Alpha-D-Ribose 1-phosphate  (cytosol)
   Genes: k141_137_28 or k141_261_4
   Rhea 13233, 13234; KEGG R02147; MetaNetX MNXR103345

30. Guanine deaminase (GUAD), EC 3.5.4.3
   Guanine + H2O + H+ -> Ammonium + Xanthine  (cytosol)
   Genes: k141_253_40
   Rhea 14665, 14666; KEGG R01676; MetaNetX MNXR100464

31. Xanthine dehydrogenase (XAND), EC 1.17.1.4
   H2O + Nicotinamide adenine dinucleotide + Xanthine -> H+ + Nicotinamide adenine dinucleotide - reduced + Urate  (cytosol)
   Genes: k141_256_6 or k141_256_7 or (k141_256_5 and k141_256_6) or (k141_256_5 and k141_256_7) or (k141_256_5 and k141_256_6 and k141_256_7)
   Rhea 16669, 16670; KEGG R02103; MetaNetX MNXR105225

32. Xanthine phosphoribosyltransferase (XPPT), EC 2.4.2.22, 2.4.2.8
   5-Phospho-alpha-D-ribose 1-diphosphate + Xanthine -> Diphosphate + Xanthosine 5'-phosphate  (cytosol)
   Genes: k141_218_23 or k141_234_12
   Rhea 10800, 10801; KEGG R02142; MetaNetX MNXR105243

33. 5'-nucleotidase (XMP) (NTD10), EC 3.1.3.5
   H2O + Xanthosine 5'-phosphate -> Phosphate + Xanthosine  (cytosol)
   Genes: k141_199_3 or k141_21_17 or k141_3_46 or k141_69_91
   Rhea 28530, 28531; KEGG R02719; MetaNetX MNXR102029

34. Xanthosine hydrolase (XTSNH), EC 3.2.2.1
   H2O + Xanthosine -> D-Ribose + Xanthine  (cytosol)
   Genes: k141_203_30 or k141_264_15 or k141_273_81
   Rhea 27994, 27995; KEGG R02143; MetaNetX MNXR105245

35. Guanine phosphoribosyltransferase (GUAPRT), EC 2.4.2.22, 2.4.2.7, 2.4.2.8
   Guanine + 5-Phospho-alpha-D-ribose 1-diphosphate -> GMP + Diphosphate  (cytosol)
   Genes: k141_218_23 or k141_234_12 or k141_236_11
   Rhea 25424, 25425; KEGG R01229; MetaNetX MNXR100409

36. Guanylate kinase (GMP:ATP) (GK1), EC 2.7.4.8
   ATP + GMP <-> ADP + GDP  (cytosol)
   Genes: k141_274_17
   Rhea 20780, 20781; KEGG R00332; MetaNetX MNXR100144

37. 5'-nucleotidase (GMP) (NTD9), EC 3.1.3.5
   GMP + H2O -> Guanosine + Phosphate  (cytosol)
   Genes: k141_163_56 or k141_199_3 or k141_21_17 or k141_264_29 or k141_39_3 or k141_3_46 or k141_69_91
   Rhea 27714, 27715; KEGG R01227; MetaNetX MNXR100381

38. Guanosine kinase (GSNK), EC 2.7.1.73
   ATP + Guanosine -> ADP + GMP + H+  (cytosol)
   Genes: k141_236_3
   Rhea 27710, 27711; KEGG R01228; MetaNetX MNXR100432

39. Pyrimidine-nucleoside phosphorylase (uracil) (PYNP2r), EC 2.4.2.2, 2.4.2.3
   Phosphate + Uridine <-> Alpha-D-Ribose 1-phosphate + Uracil  (cytosol)
   Genes: k141_137_30 or k141_79_72
   Rhea 24388, 24389; KEGG R01876; MetaNetX MNXR103377

40. Dihydrouracil dehydrogenase (NAD) (DURADx), EC 1.3.1.1
   5,6-dihydrouracil + Nicotinamide adenine dinucleotide <-> H+ + Nicotinamide adenine dinucleotide - reduced + Uracil  (cytosol)
   Genes: k141_203_13 or k141_203_14 or (k141_203_13 and k141_203_14)
   Rhea 20189, 20190; KEGG R00977; MetaNetX MNXR97816

41. Pyrimidine oxygenase (PYROX)
   H+ + Nicotinamide adenine dinucleotide - reduced + O2 + Uracil -> Nicotinamide adenine dinucleotide + Ureidoacrylate peracid  (cytosol)
   Genes: k141_238_127 or (k141_238_122 and k141_238_127)
   MetaNetX MNXR103383

42. Peroxyureidoacrylate hydrolase (URACPAH), EC 3.5.1.110
   H2O + Ureidoacrylate peracid -> Carbamate + H+ + Peroxyaminoacrylate  (cytosol)
   Genes: k141_238_123
   Rhea 31591, 31592; KEGG R09947; MetaNetX MNXR105143

43. Carbamate deaminase (CBMD), EC 3.5.1.110, 4.2.1.104
   Carbamate + 2 H+ -> CO2 + Ammonium  (cytosol)
   Genes: none (spontaneous)
   Rhea 15649, 15650; KEGG R07316; MetaNetX MNXR96481

44. Peroxyaminoacrylate reductase (POAACR)
   Nicotinamide adenine dinucleotide - reduced + Peroxyaminoacrylate -> 3-Aminoacrylate + H2O + Nicotinamide adenine dinucleotide  (cytosol)
   Genes: k141_238_124
   MetaNetX MNXR103056

45. 3-aminoacrylate hydrolase (3AMACHYD), EC 3.5.1.-
   3-Aminoacrylate + H2O + H+ -> Malonate semialdehyde + Ammonium  (cytosol)
   Genes: k141_238_125
   Rhea 34947, 34948; KEGG R09983; MetaNetX MNXR94854

46. Uracil phosphoribosyltransferase (UPPRT), EC 2.4.2.9
   5-Phospho-alpha-D-ribose 1-diphosphate + Uracil -> Diphosphate + UMP  (cytosol)
   Genes: k141_136_41
   Rhea 13017, 13018; KEGG R00966; MetaNetX MNXR105142

47. 5'-nucleotidase (UMP) (NTD2), EC 3.1.3.5
   H2O + UMP -> Phosphate + Uridine  (cytosol)
   Genes: k141_137_39 or k141_199_3 or k141_21_17 or k141_264_29 or k141_3_46 or k141_69_91
   Rhea 29359, 29360; KEGG R00963; MetaNetX MNXR102032

48. Uridine kinase  ATPUridine (URIK1), EC 2.7.1.213, 2.7.1.48
   ATP + Uridine -> ADP + H+ + UMP  (cytosol)
   Genes: k141_198_25
   Rhea 16825, 16826; KEGG R00964; MetaNetX MNXR105162

49. UMP kinase (UMPK), EC 2.7.4.14, 2.7.4.22, 2.7.4.4
   ATP + UMP <-> ADP + UDP  (cytosol)
   Genes: k141_15_2 or k141_234_3 or k141_30_36 or (k141_15_2 and k141_30_36)
   Rhea 24400, 24401; KEGG R00158; MetaNetX MNXR105118

50. Uridine kinase (GTP:Uridine) (URIK2), EC 2.7.1.48
   GTP + Uridine -> GDP + H+ + UMP  (cytosol)
   Genes: k141_198_25
   Rhea 27650, 27651; KEGG R00968; MetaNetX MNXR105163

51. Insosine kinase (INSK), EC 2.7.1.73
   ATP + Inosine -> ADP + H+ + IMP  (cytosol)
   Genes: k141_236_3
   Rhea 21140, 21141; KEGG R01131; MetaNetX MNXR100845

52. Ap4A synthetase (AP4AS), EC 2.7.7
   2 ATP + H+ -> P1,P4-Bis(5'-adenosyl) tetraphosphate + Diphosphate  (cytosol)
   Genes: k141_116_35 or k141_43_71
   Rhea 34935, 34936; MetaNetX MNXR95858

53. Ap4A hydrolase (AP4AH), EC 3.6.1.41
   P1,P4-Bis(5'-adenosyl) tetraphosphate + H2O -> 2 ADP + 2 H+  (cytosol)
   Genes: k141_273_60
   Rhea 24252, 24253; KEGG R00125; MetaNetX MNXR95856

54. ATP amine hydrolysis (spontaneous) (ATPHs), EC 3.5.4.17, 3.5.4.18
   ATP + H2O + H+ -> ITP + Ammonium  (cytosol)
   Genes: none (spontaneous)
   Rhea 13037, 13038; KEGG R00088; MetaNetX MNXR96130

55. Adentylate kinase (ITP) (ADK4)
   AMP + ITP <-> ADP + IDP  (cytosol)
   Genes: k141_236_6
   Rhea 29867, 29868; MetaNetX MNXR95453

56. Nucleoside-triphosphatase (ITP) (NTP10), EC 3.6.1.5
   H2O + ITP -> H+ + IDP + Phosphate  (cytosol)
   Genes: k141_137_17 or k141_43_40
   Rhea 28330, 28331; KEGG R00719; MetaNetX MNXR100892

57. Nucleoside triphosphate pyrophosphorylase (itp) (NTPP9), EC 3.6.1.-, 3.6.1.8, 3.6.1.9
   H2O + ITP -> H+ + IMP + Diphosphate  (cytosol)
   Genes: k141_17_19 or k141_240_95
   Rhea 29399, 29400; KEGG R00720; MetaNetX MNXR102056

58. Cytosine deaminase (CSND), EC 3.5.4.1
   Cytosine + H2O + H+ -> Ammonium + Uracil  (cytosol)
   Genes: k141_253_40
   Rhea 20605, 20606; KEGG R00974; MetaNetX MNXR96927

59. Cytidylate kinase (CMP) (CYTK1), EC 2.7.4.14, 2.7.4.25
   ATP + CMP <-> ADP + CDP  (cytosol)
   Genes: k141_15_2 or k141_234_3
   Rhea 11600, 11601; KEGG R00512; MetaNetX MNXR97047

60. CDP phosphohydrolase (CDPPH), EC 3.6.1.5, 3.6.1.6
   CDP + H2O -> CMP + H+ + Phosphate  (cytosol)
   Genes: k141_274_49
   KEGG R00514; MetaNetX MNXR96559

61. Nucleoside-diphosphate kinase (ATP:CDP) (NDPK3), EC 2.7.4.6
   ATP + CDP <-> ADP + CTP  (cytosol)
   Genes: k141_136_65 or k141_236_6 or k141_247_20
   Rhea 25237, 25238; KEGG R00570; MetaNetX MNXR101936

62. Nucleoside-triphosphatase (CTP) (NTP5), EC 3.6.1.15, 3.6.1.5
   CTP + H2O -> CDP + H+ + Phosphate  (cytosol)
   Genes: k141_274_23 or k141_43_40
   Rhea 29387, 29388; KEGG R00569; MetaNetX MNXR102045

63. Pyruvate kinase(4) (PYK4), EC 2.7.1.40
   CDP + H+ + Phosphoenolpyruvate -> CTP + Pyruvate  (cytosol)
   Genes: k141_104_164 or k141_247_20
   KEGG R00572; MetaNetX MNXR103373

64. Nucleoside triphosphate pyrophosphorylase (ctp) (NTPP4), EC 3.6.1.65, 3.6.1.8, 3.6.1.9
   CTP + H2O -> CMP + H+ + Diphosphate  (cytosol)
   Genes: k141_104_69 or k141_240_95
   Rhea 27762, 27763; KEGG R00515; MetaNetX MNXR102053

65. Ribonucleoside triphosphate reductase  CTP (RNTR3), EC 1.17.4.2
   CTP + Reduced thioredoxin -> DCTP + H2O + Oxidized thioredoxin  (cytosol)
   Genes: k141_210_13 or k141_79_16
   KEGG R02022; MetaNetX MNXR104076

66. DCTP deaminase (DCTPD), EC 3.5.4.13
   DCTP + H2O + H+ -> DUTP + Ammonium  (cytosol)
   Genes: k141_198_26
   Rhea 22680, 22681; KEGG R02325; MetaNetX MNXR97201

67. DUTP diphosphatase (DUTPDP), EC 3.6.1.-, 3.6.1.23, 3.6.1.9
   DUTP + H2O -> DUMP + H+ + Diphosphate  (cytosol)
   Genes: k141_115_66 or k141_240_95 or k141_274_26
   Rhea 10248, 10249; KEGG R02100; MetaNetX MNXR97822

68. 5'-nucleotidase (dUMP) (NTD1), EC 3.1.3.5, 3.1.3.89
   DUMP + H2O -> Deoxyuridine + Phosphate  (cytosol)
   Genes: k141_115_104 or k141_137_39 or k141_21_17 or k141_39_3 or k141_69_91
   Rhea 29355, 29356; KEGG R02102; MetaNetX MNXR102028

69. Deoxyuridine kinase (ATP:Deoxyuridine) (DURIK1), EC 2.7.1.145, 2.7.1.21
   ATP + Deoxyuridine -> ADP + DUMP + H+  (cytosol)
   Genes: k141_78_1
   Rhea 28206, 28207; KEGG R02099; MetaNetX MNXR97817

70. Thymidylate synthase (TMDS), EC 2.1.1.45
   DUMP + 5,10-Methylenetetrahydrofolate -> 7,8-Dihydrofolate + DTMP  (cytosol)
   Genes: k141_240_47
   Rhea 12104, 12105; KEGG R02101; MetaNetX MNXR104889

71. DTMP kinase (DTMPK), EC 2.7.4.12, 2.7.4.13, 2.7.4.9
   ATP + DTMP <-> ADP + DTDP  (cytosol)
   Genes: k141_238_46
   Rhea 13517, 13518; KEGG R02094; MetaNetX MNXR97804

72. Nucleoside-diphosphate kinase (ATP:dTDP) (NDPK4), EC 2.7.4.6
   ATP + DTDP <-> ADP + DTTP  (cytosol)
   Genes: k141_136_65 or k141_236_6
   Rhea 27682, 27683; KEGG R02093; MetaNetX MNXR101937

73. Nucleoside triphosphate pyrophosphorylase (dttp) (NTPP7), EC 3.6.1.19, 3.6.1.9
   DTTP + H2O -> DTMP + H+ + Diphosphate  (cytosol)
   Genes: k141_115_66 or k141_146_27 or k141_240_95
   Rhea 28534, 28535; KEGG R11323; MetaNetX MNXR97809

74. 5'-nucleotidase (dTMP) (NTD5), EC 3.1.3.35, 3.1.3.5, 3.1.3.89
   DTMP + H2O -> Phosphate + Thymidine  (cytosol)
   Genes: k141_115_104 or k141_137_39 or k141_21_17 or k141_39_3 or k141_3_46 or k141_69_91
   Rhea 11080, 11081; KEGG R01569; MetaNetX MNXR102035

75. Thymidine kinase (ATP:thymidine) (TMDK1), EC 2.7.1.145, 2.7.1.21
   ATP + Thymidine -> ADP + DTMP + H+  (cytosol)
   Genes: k141_78_1
   Rhea 19129, 19130; KEGG R01567; MetaNetX MNXR104885

76. RE2954 (PYK6)
   DTDP + H+ + Phosphoenolpyruvate -> DTTP + Pyruvate  (cytosol)
   Genes: k141_104_164

77. Uridylate kinase (dUMP) (URIDK2r), EC 2.7.4.13, 2.7.4.4, 2.7.4.9
   ATP + DUMP <-> ADP + DUDP  (cytosol)
   Genes: k141_15_2 or k141_238_46 or k141_30_36
   Rhea 30655, 30656; KEGG R02098; MetaNetX MNXR105160

78. Nucleoside-diphosphate kinase (ATP:dUDP) (NDPK6), EC 2.7.4.6
   ATP + DUDP <-> ADP + DUTP  (cytosol)
   Genes: k141_136_65 or k141_236_6
   Rhea 28582, 28583; KEGG R02331; MetaNetX MNXR101938

79. Nucleoside-diphosphate kinase (ATP:dCDP) (NDPK7), EC 2.7.4.6
   ATP + DCDP <-> ADP + DCTP  (cytosol)
   Genes: k141_136_65 or k141_236_6
   Rhea 27678, 27679; KEGG R02326; MetaNetX MNXR101939

80. Nucleoside triphosphate pyrophosphorylase (dctp) (NTPP3), EC 3.6.1.12, 3.6.1.65, 3.6.1.9
   DCTP + H2O -> DCMP + H+ + Diphosphate  (cytosol)
   Genes: k141_104_69 or k141_115_66 or k141_240_95
   Rhea 22636, 22637; KEGG R01668; MetaNetX MNXR97203

81. Cytidylate kinase (dCMP) (CYTK2), EC 2.7.4.13, 2.7.4.14, 2.7.4.25
   ATP + DCMP <-> ADP + DCDP  (cytosol)
   Genes: k141_15_2
   Rhea 25094, 25095; KEGG R01665; MetaNetX MNXR97053

82. 5'-nucleotidase (dCMP) (NTD3), EC 3.1.3.5, 3.1.3.89
   DCMP + H2O -> Deoxycytidine + Phosphate  (cytosol)
   Genes: k141_115_104 or k141_21_17 or k141_39_3 or k141_3_46 or k141_69_91
   Rhea 29363, 29364; KEGG R01664; MetaNetX MNXR102033

83. Deoxycytidine deaminase (DCYTD), EC 3.5.4.5
   Deoxycytidine + H2O + H+ -> Deoxyuridine + Ammonium  (cytosol)
   Genes: k141_203_10
   Rhea 13433, 13434; KEGG R02485; MetaNetX MNXR97207

84. Ribonucleoside-triphosphate reductase (CTP) (flavodoxin) (RNTR3c)
   CTP + Flavodoxin (reduced) - obsolete -> DCTP + Flavodoxin (oxidized) - obsolete + H2O  (cytosol)
   Genes: (k141_116_30 and k141_210_13) or (k141_210_13 and k141_264_38) or (k141_116_30 and k141_210_13 and k141_210_14 and k141_3_26) or (k141_210_13 and k141_210_14 and k141_264_38 and k141_3_26)
   MetaNetX MNXR104077

85. Ribonucleoside-diphosphate reductase (CDP) (RNDR3), EC 1.17.4.1
   CDP + Reduced thioredoxin -> DCDP + H2O + Oxidized thioredoxin  (cytosol)
   Genes: k141_253_63 or k141_79_16 or (k141_115_47 and k141_115_48) or (k141_115_47 and k141_228_16) or (k141_115_47 and k141_253_63) or (k141_115_47 and k141_79_16) or (k141_69_20 and k141_69_21) or (k141_115_47 and k141_115_48 and k141_253_63) or (k141_115_47 and k141_115_48 and k141_79_16) or (k141_69_19 and k141_69_20 and k141_69_21)
   KEGG R02024; MetaNetX MNXR104064

86. Ribonucleoside-diphosphate reductase (CDP) (glutaredoxin) (RNDR3b)
   CDP + Glutaredoxin (reduced) -> DCDP + Glutaredoxin (oxidized) + H2O  (cytosol)
   Genes: k141_247_41 or (k141_212_28 and k141_69_20 and k141_69_21) or (k141_238_81 and k141_69_20 and k141_69_21) or (k141_247_41 and k141_69_20 and k141_69_21) or (k141_274_53 and k141_69_20 and k141_69_21)
   MetaNetX MNXR104065

87. Diguanylate cyclase (DGUNC)
   2 GTP -> Cyclic diguanosine monophosphate + 2 Diphosphate  (cytosol)
   Genes: k141_104_102 or k141_104_94 or k141_104_95 or k141_109_13 or k141_109_33 or k141_109_5 or k141_109_6 or k141_140_5 or k141_198_23 or k141_221_2 or k141_223_36 or k141_241_32 or k141_241_84
   MetaNetX MNXR97353

88. GTP diphosphohydrolase (GTPH1), EC 3.6.1.5
   GTP + 2 H2O -> GMP + 2 H+ + 2 Phosphate  (cytosol)
   Genes: k141_274_15
   MetaNetX MNXR100458

89. GTP amine hydrolysis (spontaneous) (GTPHs)
   GTP + H2O + H+ -> Ammonium + XTP  (cytosol)
   Genes: none (spontaneous)
   MetaNetX MNXR100459

90. Nucleoside triphosphate pyrophosphorylase (xtp) (NTPP11), EC 3.6.1.-, 3.6.1.66
   H2O + XTP -> H+ + Diphosphate + Xanthosine 5'-phosphate  (cytosol)
   Genes: k141_17_19 or k141_240_95
   Rhea 28610, 28611; KEGG R02720; MetaNetX MNXR102051

91. Guanylate cyclase (GUACYC), EC 4.6.1.1, 4.6.1.2
   GTP -> 3',5'-Cyclic GMP + Diphosphate  (cytosol)
   Genes: k141_211_20 or k141_221_2 or k141_241_32 or k141_241_84
   Rhea 13665, 13666; KEGG R00434; MetaNetX MNXR100463

92. 3',5'-cyclic-nucleotide phosphodiesterase (PDE4), EC 3.1.4.17, 3.1.4.35
   3',5'-Cyclic GMP + H2O -> GMP + H+  (cytosol)
   Genes: k141_150_21 or k141_168_1 or k141_198_23 or k141_241_32
   Rhea 16957, 16958; KEGG R01234; MetaNetX MNXR100078

93. Linear diguanylate phosphodiesterase (LDGUNPD)
   5-Phosphoguanylyl(3->5)guanosine + H2O -> 2 GMP + H+  (cytosol)
   Genes: k141_241_32
   MetaNetX MNXR101036

94. Nucleoside diphosphatase  GDP (NDP3), EC 3.6.1.42, 3.6.1.5, 3.6.1.6
   GDP + H2O -> GMP + H+ + Phosphate  (cytosol)
   Genes: k141_238_10 or k141_274_49
   Rhea 22156, 22157; KEGG R00328; MetaNetX MNXR101928

95. Nucleoside diphosphatase  UDP (NDP7), EC 3.1.3.2, 3.6.1.5, 3.6.1.6, 3.6.1.9
   H2O + UDP -> H+ + Phosphate + UMP  (cytosol)
   Genes: k141_274_49
   KEGG R00155; MetaNetX MNXR101931

96. Nucleoside-diphosphate kinase (ATP:GDP) (NDPK1), EC 2.7.4.6
   ATP + GDP <-> ADP + GTP  (cytosol)
   Genes: k141_136_65 or k141_236_6 or k141_247_20
   Rhea 27686, 27687; KEGG R00330; MetaNetX MNXR96119

97. Nucleoside-diphosphate kinase (ATP:UDP) (NDPK2), EC 2.7.4.6
   ATP + UDP <-> ADP + UTP  (cytosol)
   Genes: k141_136_65 or k141_236_6
   Rhea 25098, 25099; KEGG R00156; MetaNetX MNXR101935

98. Nucleoside triphosphate pyrophosphorylase (utp) (NTPP8), EC 3.6.1.8, 3.6.1.9
   H2O + UTP -> H+ + Diphosphate + UMP  (cytosol)
   Genes: k141_146_27 or k141_240_95
   Rhea 29395, 29396; KEGG R00662; MetaNetX MNXR102055

99. Ribonucleoside triphosphate reductase  UTP (RNTR4), EC 1.17.4.2
   Reduced thioredoxin + UTP -> DUTP + H2O + Oxidized thioredoxin  (cytosol)
   Genes: k141_210_13 or k141_79_16
   KEGG R02023; MetaNetX MNXR104079

100. Ribonucleoside-triphosphate reductase (UTP) (flavodoxin) (RNTR4c)
   Flavodoxin (reduced) - obsolete + UTP -> DUTP + Flavodoxin (oxidized) - obsolete + H2O  (cytosol)
   Genes: (k141_116_30 and k141_210_13) or (k141_210_13 and k141_264_38) or (k141_116_30 and k141_210_13 and k141_210_14 and k141_3_26) or (k141_210_13 and k141_210_14 and k141_264_38 and k141_3_26)
   MetaNetX MNXR104080

101. Nicotinate-nucleotide adenylyltransferase (NNATr), EC 2.7.7.1, 2.7.7.18
   ATP + H+ + Nicotinate D-ribonucleotide <-> Deamino-NAD+ + Diphosphate  (cytosol)
   Genes: k141_264_10
   Rhea 22860, 22861; KEGG R03005; MetaNetX MNXR101978

102. 5'-nucleotidase (XMP) (NTD10pp), EC 3.1.3.5
   H2O + Xanthosine 5'-phosphate -> Phosphate + Xanthosine  (periplasm)
   Genes: k141_199_3 or k141_75_17
   Rhea 28530, 28531; KEGG R02719; MetaNetX MNXR102029

103. 5'-nucleotidase (IMP) (NTD11pp), EC 3.1.3.5, 3.1.3.99
   H2O + IMP -> Inosine + Phosphate  (periplasm)
   Genes: k141_199_3 or k141_75_17
   Rhea 27718, 27719; KEGG R01126; MetaNetX MNXR102030

104. 5'-nucleotidase (dIMP) (periplasm) (NTD12pp)
   DIMP C10H12N4O7P + H2O -> Deoxyinosine + Phosphate  (periplasm)
   Genes: k141_199_3 or k141_75_17
   Rhea 29383, 29384; MetaNetX MNXR102031

105. 5'-nucleotidase (dUMP) (NTD1pp), EC 3.1.3.5, 3.1.3.89
   DUMP + H2O -> Deoxyuridine + Phosphate  (periplasm)
   Genes: k141_199_3 or k141_75_17
   Rhea 29355, 29356; KEGG R02102; MetaNetX MNXR102028

106. 5'-nucleotidase (UMP) (NTD2pp), EC 3.1.3.5
   H2O + UMP -> Phosphate + Uridine  (periplasm)
   Genes: k141_199_3 or k141_223_34 or k141_75_17
   Rhea 29359, 29360; KEGG R00963; MetaNetX MNXR102032

107. 5'-nucleotidase (dCMP) (NTD3pp), EC 3.1.3.5, 3.1.3.89
   DCMP + H2O -> Deoxycytidine + Phosphate  (periplasm)
   Genes: k141_199_3 or k141_75_17
   Rhea 29363, 29364; KEGG R01664; MetaNetX MNXR102033

108. 5'-nucleotidase (CMP) (NTD4), EC 3.1.3.5, 3.1.3.91
   CMP + H2O -> Cytidine + Phosphate  (cytosol)
   Genes: k141_199_3 or k141_21_17 or k141_264_29 or k141_3_46 or k141_69_91
   Rhea 29367, 29368; KEGG R00511; MetaNetX MNXR102034

109. Cytidine deaminase (CYTD), EC 3.5.4.5
   Cytidine + H2O + H+ -> Ammonium + Uridine  (cytosol)
   Genes: k141_203_10
   Rhea 16069, 16070; KEGG R01878; MetaNetX MNXR97039

110. ATP:cytidine 5'-phosphotransferase (CYTDK1), EC 2.7.1.213, 2.7.1.48
   ATP + Cytidine -> ADP + CMP + H+  (cytosol)
   Genes: k141_198_25
   Rhea 24674, 24675; KEGG R00513; MetaNetX MNXR97041

111. Cytidine kinase (GTP) (CYTDK2), EC 2.7.1.213, 2.7.1.48
   Cytidine + GTP -> CMP + GDP + H+  (cytosol)
   Genes: k141_198_25
   Rhea 28162, 28163; KEGG R00517; MetaNetX MNXR97042

112. 5'-nucleotidase (CMP) (NTD4pp), EC 3.1.3.5, 3.1.3.91
   CMP + H2O -> Cytidine + Phosphate  (periplasm)
   Genes: k141_199_3 or k141_223_34 or k141_75_17
   Rhea 29367, 29368; KEGG R00511; MetaNetX MNXR102034

113. 5'-nucleotidase (dTMP) (NTD5pp), EC 3.1.3.35, 3.1.3.5, 3.1.3.89
   DTMP + H2O -> Phosphate + Thymidine  (periplasm)
   Genes: k141_199_3 or k141_75_17
   Rhea 11080, 11081; KEGG R01569; MetaNetX MNXR102035

114. 5'-nucleotidase (dAMP) (NTD6pp), EC 3.1.3.5, 3.1.3.89
   DAMP + H2O -> Deoxyadenosine + Phosphate  (periplasm)
   Genes: k141_199_3 or k141_75_17
   Rhea 29371, 29372; KEGG R02088; MetaNetX MNXR102036

115. 5'-nucleotidase (AMP) (NTD7), EC 3.1.3.5
   AMP + H2O -> Adenosine + Phosphate  (cytosol)
   Genes: k141_163_56 or k141_199_3 or k141_21_17 or k141_264_29 or k141_39_3 or k141_3_46 or k141_69_91
   Rhea 29375, 29376; KEGG R00183; MetaNetX MNXR102037

116. Adenosine deaminase (ADA), EC 3.5.4.4
   Adenosine + H2O + H+ -> Inosine + Ammonium  (cytosol)
   Genes: k141_247_75 or k141_253_40
   Rhea 24408, 24409; KEGG R01560; MetaNetX MNXR95432

117. Adenosine kinase (ADNK1), EC 2.7.1.20, 2.7.1.74
   Adenosine + ATP -> ADP + AMP + H+  (cytosol)
   Genes: k141_104_81 or k141_236_6
   Rhea 20824, 20825; KEGG R00185; MetaNetX MNXR95456

118. 5'-nucleotidase (AMP) (NTD7pp), EC 3.1.3.5
   AMP + H2O -> Adenosine + Phosphate  (periplasm)
   Genes: k141_199_3 or k141_223_34 or k141_75_17
   Rhea 29375, 29376; KEGG R00183; MetaNetX MNXR102037

119. 5'-nucleotidase (dGMP) (NTD8pp), EC 3.1.3.5, 3.1.3.89
   DGMP + H2O -> Deoxyguanosine + Phosphate  (periplasm)
   Genes: k141_199_3 or k141_75_17
   Rhea 29379, 29380; KEGG R01968; MetaNetX MNXR102038

120. 5'-nucleotidase (GMP) (NTD9pp), EC 3.1.3.5
   GMP + H2O -> Guanosine + Phosphate  (periplasm)
   Genes: k141_199_3 or k141_223_34 or k141_75_17
   Rhea 27714, 27715; KEGG R01227; MetaNetX MNXR100381

121. Nucleoside-triphosphatase (GTP) (NTP3), EC 3.6.1.15, 3.6.1.5, 3.6.5.1, 3.6.5.2, 3.6.5.3, 3.6.5.4, 3.6.5.5, 3.6.5.6
   GTP + H2O -> GDP + H+ + Phosphate  (cytosol)
   Genes: k141_116_6 or k141_133_16 or k141_163_2 or k141_217_10 or k141_43_31 or k141_43_40 or k141_69_68 or k141_77_3 or (k141_163_1 and k141_163_2 and k141_17_19)
   Rhea 19669, 19670; KEGG R00335; MetaNetX MNXR102043

122. Nucleoside-triphosphatase (GTP) (periplasm) (NTP3pp), EC 3.6.1.15, 3.6.1.5, 3.6.5.1, 3.6.5.2, 3.6.5.3, 3.6.5.4, 3.6.5.5, 3.6.5.6
   GTP + H2O -> GDP + H+ + Phosphate  (periplasm)
   Genes: k141_238_145
   Rhea 19669, 19670; KEGG R00335; MetaNetX MNXR102043

123. Nucleoside triphosphate pyrophosphorylase (gtp) (NTPP2), EC 3.6.1.-, 3.6.1.8, 3.6.1.9
   GTP + H2O -> GMP + H+ + Diphosphate  (cytosol)
   Genes: k141_240_95 or k141_273_13 or (k141_69_20 and k141_69_21)
   Rhea 29391, 29392; KEGG R00426; MetaNetX MNXR102052

124. Nucleoside triphosphate pyrophosphorylase (atp) (NTPP6), EC 3.6.1.8, 3.6.1.9
   ATP + H2O -> AMP + H+ + Diphosphate  (cytosol)
   Genes: k141_240_95 or k141_47_4
   Rhea 14245, 14246; KEGG R00087; MetaNetX MNXR102054

125. Nucleoside triphosphate tripolyhydrolase (NTPTP2)
   GTP + H2O -> Guanosine + Inorganic triphosphate  (cytosol)
   Genes: k141_30_27
   Rhea 30559, 30560; MetaNetX MNXR102058

126. Pyruvate kinase(2) (PYK2), EC 2.7.1.40
   H+ + Phosphoenolpyruvate + UDP -> Pyruvate + UTP  (cytosol)
   Genes: k141_104_164 or k141_247_20
   KEGG R00659; MetaNetX MNXR103372

127. Pyruvate kinase(3) (PYK3), EC 2.7.1.40
   GDP + H+ + Phosphoenolpyruvate -> GTP + Pyruvate  (cytosol)
   Genes: k141_104_164 or k141_247_20
   Rhea 30295, 30296; KEGG R00430; MetaNetX MNXR100460

128. Ribonucleoside-diphosphate reductase (ADP) (RNDR1), EC 1.17.4.1
   ADP + Reduced thioredoxin -> DADP + H2O + Oxidized thioredoxin  (cytosol)
   Genes: k141_253_63 or k141_79_16 or (k141_115_47 and k141_115_48) or (k141_115_47 and k141_228_16) or (k141_115_47 and k141_253_63) or (k141_115_47 and k141_79_16) or (k141_69_20 and k141_69_21) or (k141_115_47 and k141_115_48 and k141_253_63) or (k141_115_47 and k141_115_48 and k141_79_16) or (k141_69_19 and k141_69_20 and k141_69_21)
   KEGG R02017; MetaNetX MNXR104060

129. Deoxyadenylate kinase (DADK), EC 2.7.4.11, 2.7.4.13, 2.7.4.3
   ATP + DAMP <-> ADP + DADP  (cytosol)
   Genes: k141_236_6
   Rhea 23100, 23101; KEGG R01547; MetaNetX MNXR96117

130. Nucleoside-diphosphate kinase (ATP:dADP) (NDPK8), EC 2.7.4.6
   ATP + DADP <-> ADP + DATP  (cytosol)
   Genes: k141_136_65 or k141_236_6
   Rhea 27674, 27675; KEGG R01137; MetaNetX MNXR101940

131. DATP amine hydrolysis (spontaneous) (DATPHs)
   DATP + H2O + H+ -> DITP(4-) + Ammonium  (cytosol)
   Genes: none (spontaneous)
   MetaNetX MNXR97174

132. Nucleoside-triphosphatase (dITP) (NTP11)
   DITP(4-) + H2O -> DIDP; 2'-deoxyinosine-5'-diphosphate(3-) + H+ + Phosphate  (cytosol)
   Genes: k141_137_17 or k141_17_19
   Rhea 30859, 30860; MetaNetX MNXR102040

133. Nucleoside triphosphate pyrophosphorylase (ditp) (NTPP10), EC 3.6.1.-, 3.6.1.66
   DITP(4-) + H2O -> DIMP C10H12N4O7P + H+ + Diphosphate  (cytosol)
   Genes: k141_17_19 or k141_240_95
   Rhea 28342, 28343; KEGG R03531; MetaNetX MNXR102050

134. 5'-nucleotidase (dIMP) (NTD12)
   DIMP C10H12N4O7P + H2O -> Deoxyinosine + Phosphate  (cytosol)
   Genes: k141_115_104 or k141_163_56 or k141_39_3 or k141_69_91
   Rhea 29383, 29384; MetaNetX MNXR102031

135. Nucleoside triphosphate pyrophosphorylase (datp) (NTPP5), EC 3.6.1.19, 3.6.1.9
   DATP + H2O -> DAMP + H+ + Diphosphate  (cytosol)
   Genes: k141_104_175 or k141_240_95
   Rhea 28334, 28335; MetaNetX MNXR97173

136. 5'-nucleotidase (dAMP) (NTD6), EC 3.1.3.5, 3.1.3.89
   DAMP + H2O -> Deoxyadenosine + Phosphate  (cytosol)
   Genes: k141_115_104 or k141_21_17 or k141_39_3 or k141_3_46 or k141_69_91
   Rhea 29371, 29372; KEGG R02088; MetaNetX MNXR102036

137. Deoxyadenosine deaminase (DADA), EC 3.5.4.4
   Deoxyadenosine + H2O + H+ -> Deoxyinosine + Ammonium  (cytosol)
   Genes: k141_247_75 or k141_253_40
   Rhea 28190, 28191; KEGG R02556; MetaNetX MNXR97076

138. Ribonucleoside-diphosphate reductase (ADP) (glutaredoxin) (RNDR1b)
   ADP + Glutaredoxin (reduced) -> DADP + Glutaredoxin (oxidized) + H2O  (cytosol)
   Genes: k141_247_41 or (k141_212_28 and k141_69_20 and k141_69_21) or (k141_238_81 and k141_69_20 and k141_69_21) or (k141_247_41 and k141_69_20 and k141_69_21) or (k141_274_53 and k141_69_20 and k141_69_21)
   MetaNetX MNXR104061

139. Ribonucleoside-diphosphate reductase (GDP) (RNDR2), EC 1.17.4.1
   GDP + Reduced thioredoxin -> DGDP + H2O + Oxidized thioredoxin  (cytosol)
   Genes: k141_253_63 or k141_79_16 or (k141_115_47 and k141_115_48) or (k141_115_47 and k141_228_16) or (k141_115_47 and k141_253_63) or (k141_115_47 and k141_79_16) or (k141_69_20 and k141_69_21) or (k141_115_47 and k141_115_48 and k141_253_63) or (k141_115_47 and k141_115_48 and k141_79_16) or (k141_69_19 and k141_69_20 and k141_69_21)
   KEGG R02019; MetaNetX MNXR104062

140. Deoxyguanylate kinase (dGMP:ATP) (DGK1), EC 2.7.4.12, 2.7.4.13, 2.7.4.8
   ATP + DGMP <-> ADP + DGDP  (cytosol)
   Genes: k141_274_17
   Rhea 12697, 12698; KEGG R02090; MetaNetX MNXR97320

141. Nucleoside-diphosphate kinase (ATP:dGDP) (NDPK5), EC 2.7.4.6
   ATP + DGDP <-> ADP + DGTP  (cytosol)
   Genes: k141_136_65 or k141_236_6
   Rhea 27690, 27691; KEGG R01857; MetaNetX MNXR96118

142. Nucleoside triphosphate pyrophosphorylase (dgtp) (NTPP1), EC 3.6.1.-, 3.6.1.19, 3.6.1.9
   DGTP + H2O -> DGMP + H+ + Diphosphate  (cytosol)
   Genes: k141_240_95 or k141_273_13
   Rhea 28362, 28363; KEGG R01855; MetaNetX MNXR102049

143. 5'-nucleotidase (dGMP) (NTD8), EC 3.1.3.5, 3.1.3.89
   DGMP + H2O -> Deoxyguanosine + Phosphate  (cytosol)
   Genes: k141_115_104 or k141_163_56 or k141_21_17 or k141_39_3 or k141_3_46 or k141_69_91
   Rhea 29379, 29380; KEGG R01968; MetaNetX MNXR102038

144. Nucleoside triphosphate tripolyhydrolase (NTPTP1), EC 3.1.5.1
   DGTP + H2O -> Deoxyguanosine + Inorganic triphosphate  (cytosol)
   Genes: k141_30_27
   Rhea 15193, 15194; KEGG R01856; MetaNetX MNXR102057

145. Ribonucleoside-diphosphate reductase (GDP) (glutaredoxin) (RNDR2b)
   GDP + Glutaredoxin (reduced) -> DGDP + Glutaredoxin (oxidized) + H2O  (cytosol)
   Genes: k141_247_41 or (k141_212_28 and k141_69_20 and k141_69_21) or (k141_238_81 and k141_69_20 and k141_69_21) or (k141_247_41 and k141_69_20 and k141_69_21) or (k141_274_53 and k141_69_20 and k141_69_21)
   MetaNetX MNXR104063

146. Ribonucleoside-diphosphate reductase (UDP) (RNDR4), EC 1.17.4.1
   Reduced thioredoxin + UDP -> DUDP + H2O + Oxidized thioredoxin  (cytosol)
   Genes: k141_240_95 or k141_253_63 or k141_79_16 or (k141_115_47 and k141_115_48) or (k141_115_47 and k141_228_16) or (k141_115_47 and k141_253_63) or (k141_115_47 and k141_79_16) or (k141_69_20 and k141_69_21) or (k141_115_47 and k141_115_48 and k141_253_63) or (k141_115_47 and k141_115_48 and k141_79_16) or (k141_69_19 and k141_69_20 and k141_69_21)
   KEGG R02018; MetaNetX MNXR104066

147. Ribonucleoside-diphosphate reductase (UDP) (glutaredoxin) (RNDR4b)
   Glutaredoxin (reduced) + UDP -> DUDP + Glutaredoxin (oxidized) + H2O  (cytosol)
   Genes: k141_247_41 or (k141_212_28 and k141_69_20 and k141_69_21) or (k141_238_81 and k141_69_20 and k141_69_21) or (k141_247_41 and k141_69_20 and k141_69_21) or (k141_274_53 and k141_69_20 and k141_69_21)
   MetaNetX MNXR104067

148. Ribonucleoside triphosphate reductase  ATP (RNTR1), EC 1.17.4.2
   ATP + Reduced thioredoxin -> DATP + H2O + Oxidized thioredoxin  (cytosol)
   Genes: k141_210_13 or k141_79_16
   KEGG R02014; MetaNetX MNXR104070

149. Ribonucleoside-triphosphate reductase (ATP) (flavodoxin) (RNTR1c)
   ATP + Flavodoxin (reduced) - obsolete -> DATP + Flavodoxin (oxidized) - obsolete + H2O  (cytosol)
   Genes: (k141_116_30 and k141_210_13) or (k141_210_13 and k141_264_38) or (k141_116_30 and k141_210_13 and k141_210_14 and k141_3_26) or (k141_210_13 and k141_210_14 and k141_264_38 and k141_3_26)
   MetaNetX MNXR104071

150. Ribonucleoside triphosphate reductase  GTP (RNTR2), EC 1.17.4.2
   GTP + Reduced thioredoxin -> DGTP + H2O + Oxidized thioredoxin  (cytosol)
   Genes: k141_210_13 or k141_79_16
   KEGG R02020; MetaNetX MNXR104073

151. Ribonucleoside-triphosphate reductase (GTP) (flavodoxin) (RNTR2c)
   Flavodoxin (reduced) - obsolete + GTP -> DGTP + Flavodoxin (oxidized) - obsolete + H2O  (cytosol)
   Genes: (k141_116_30 and k141_210_13) or (k141_210_13 and k141_264_38) or (k141_116_30 and k141_210_13 and k141_210_14 and k141_3_26) or (k141_210_13 and k141_210_14 and k141_264_38 and k141_3_26)
   MetaNetX MNXR104074

Genes: k141_21_17, k141_238_125, k141_223_34, k141_69_91, k141_247_75, k141_253_40, k141_138_20, k141_236_6, k141_138_24, k141_79_39, k141_104_81, k141_104_69, k141_163_54, k141_273_13, k141_52_42, k141_234_12, k141_236_11, k141_14_10, k141_273_60, k141_116_35, k141_43_71, k141_274_49, k141_203_10, k141_198_25, k141_15_2, k141_234_3, k141_198_26, k141_274_17, k141_104_102, k141_104_94, k141_104_95, k141_109_13, k141_109_33, k141_109_5, k141_109_6, k141_140_5, k141_198_23, k141_221_2, k141_223_36, k141_241_32, k141_241_84, k141_238_46, k141_203_13, k141_203_14, k141_78_1, k141_137_28, k141_137_30, k141_261_4, k141_79_72, k141_115_66, k141_240_95, k141_274_26, k141_236_3, k141_274_15, k141_211_20, k141_218_23, k141_256_5, k141_256_6, k141_256_7, k141_203_30, k141_264_15, k141_273_81, k141_238_10, k141_136_65, k141_247_20, k141_264_10, k141_115_104, k141_137_39, k141_39_3, k141_199_3, k141_3_46, k141_75_17, k141_163_56, k141_264_29, k141_137_17, k141_43_40, k141_17_19, k141_116_6, k141_133_16, k141_163_2, k141_217_10, k141_43_31, k141_69_68, k141_77_3, k141_163_1, k141_238_145, k141_274_23, k141_69_20, k141_69_21, k141_104_175, k141_47_4, k141_146_27, k141_30_27, k141_150_21, k141_52_44, k141_168_1, k141_238_124, k141_104_164, k141_238_127, k141_238_122, k141_253_63, k141_79_16, k141_115_47, k141_115_48, k141_228_16, k141_69_19, k141_247_41, k141_212_28, k141_238_81, k141_274_53, k141_210_13, k141_116_30, k141_264_38, k141_210_14, k141_3_26, k141_240_47, k141_30_36, k141_136_41, k141_238_123